sulfolipid synthesis, prokaryotic pathway in an organism or community that the file does not name
Subsystem of Model Exported from COBRA Toolbox (emilpaulitz/PCM), a genome-scale metabolic model of an organism or community that the file does not name. It holds 4 reactions and 4 genes.

- UDP-6-sulfoquinovose [chloroplast] + [GL0201] DG(18:1(9Z)/16:0), prokaryotic [chloroplastMembrane] + 9.10327 prot_G01326 [chloroplast] -> Uridine diphosphate [chloroplast] + H+, proton [chloroplast] + [GL0501] SQDG(18:1(9Z)/16:0), prokaryotic [chloroplastMembrane]. sulfoquinovosyl transferase (EC 2.4.1.-), encoded by ATTanz_1_5G10220.
- O2, oxygen [chloroplast] + 2 H+, proton [chloroplast] + 2 Reduced ferredoxin [chloroplast] + [GL0501] SQDG(18:1(9Z)/16:0), prokaryotic [chloroplastMembrane] + 91.6709 prot_G01025 [chloroplast] -> 2 H2O, water [chloroplast] + 2 Oxidized ferredoxin [chloroplast] + [GL0501] SQDG(18:2(9Z,12Z)/16:0), prokaryotic [chloroplastMembrane]. omega-6 fatty acid desaturase, chloroplastic (EC 1.14.19.23), encoded by ATTanz_1_4G38130.
- O2, oxygen [chloroplast] + 2 H+, proton [chloroplast] + 2 Reduced ferredoxin [chloroplast] + [GL0501] SQDG(18:2(9Z,12Z)/16:0), prokaryotic [chloroplastMembrane] + 70.4363 prot_G00848 [chloroplast] -> 2 H2O, water [chloroplast] + 2 Oxidized ferredoxin [chloroplast] + [GL0501] SQDG(18:3(9Z,12Z,15Z)/16:0), prokaryotic [chloroplastMembrane]. sn-2 acyl-lipid omega-3 desaturase, chloroplastic (EC 1.14.19.35), encoded by ATTanz_1_3G19990.
- O2, oxygen [chloroplast] + 2 H+, proton [chloroplast] + 2 Reduced ferredoxin [chloroplast] + [GL0501] SQDG(18:2(9Z,12Z)/16:0), prokaryotic [chloroplastMembrane] + 69.0637 prot_G01406 [chloroplast] -> 2 H2O, water [chloroplast] + 2 Oxidized ferredoxin [chloroplast] + [GL0501] SQDG(18:3(9Z,12Z,15Z)/16:0), prokaryotic [chloroplastMembrane]. sn-2 acyl-lipid omega-3 desaturase, chloroplastic (EC 1.14.19.35), encoded by ATTanz_1_5G14330.